Purine catabolism in Akkermansia sp KLE1797
Subsystem of AGORA2 Akkermansia sp KLE1797, a genome-scale metabolic model of Akkermansia sp KLE1797, version 2.01. It holds 3 reactions and 3 genes.

reaction | equation | compartment | EC | gene rule | PMID
5AIZCDC: 5aizc decarboxylase | 5-amino-1-(5-phospho-D-ribosyl)imidazole-4-carboxylate + H+ => 5-amino-1-(5-phospho-D-ribosyl)imidazole + CO2 | cytosol | 4.1.1.21 | (unknown gene and HMPREF3038_RS12500) or HMPREF3038_RS12500 | -
NTD11: 5-Nucleotidase (IMP) | H2O + IMP => Inosine + phosphate | cytosol | 3.1.3.5, 3.1.3.99 | HMPREF3038_RS04935 | -
XPPTr: Xanthine phosphoribosyltransferase, reversible | Diphosphate + Xanthosine 5-phosphate <=> 5-Phospho-alpha-D-ribose 1-diphosphate + Xanthine | cytosol | 2.4.2.22, 2.4.2.8 | HMPREF3038_RS01860 | -